The Consensus Genome-Scale Metabolic Model of Kluyveromyces marxianus (LabFisUFV/KmarxianusEthanol): Exchange reactions
Organism: Kluyveromyces marxianus
182 reactions.

Boundary reactions, extracellular, both ways: H2O; H+; oxygen; ammonium; sulphate; phosphate; myo-inositol; iron; nicotinate; thiamine; (R)-pantothenate; 4-aminobenzoate; D-xylose.
Boundary reactions, extracellular, leaves the system: D-glucose; pyridoxine; (R,R)-2,3-butanediol; (R)-carnitine; (R)-lactate; (R)-mevalonate; (S)-3-methyl-2-oxopentanoate; (S)-lactate; (S)-malate; 14-demethyllanosterol; 2-isopropylmalate; 2-oxoglutarate; 2-phenylethanol; 2'-deoxyadenosine; 2'-deoxyguanosine; 2'-deoxyinosine; 2'-deoxyuridine; 3-methylbutanal; 5-aminolevulinate; 5-formyltetrahydrofolic acid; 7,8-diaminononanoate; 8-amino-7-oxononanoate; 9H-xanthine; acetaldehyde; acetate; adenine; adenosine 3',5'-bismonophosphate; adenosine; allantoate; allantoin; alpha-D-glucosamine 6-phosphate; alpha-D-glucose; ascorbate; beta-alanine; beta-D-fructose; beta-D-glucose; biotin; butanoic acid; butyrate; carbon dioxide; cellobiose; choline; citrate; cytidine; cytosine; D-alanine; D-arabinose; D-arginine; D-fructose; D-galactose; D-galacturonate; D-glucitol; D-gluconic acid; D-glucosamine; D-mannitol; D-mannose; D-ornithine; D-proline; D-ribose; decanoate; deoxycytidine; DL-glutamate; dTTP; episterol; ergosta-5,7,22,24(28)-tetraen-3beta-ol; ergosterol; ethanol; ethanolamine; ethyl acetate; fecosterol; FMN; folate; formate; fumarate; gamma-aminobutyrate; glutathione disulfide; glutathione; glycerol; glycolaldehyde; glyoxylate; guanine; guanosine; histamine; inosine; inulin; isoamyl acetate; isoamylol; isobutanol; isobutyl acetate; isobutyraldehyde; isocitrate; L-alanine; L-arabinitol; L-arabinose; L-arginine; L-asparagine; L-aspartate; L-citrulline; L-cysteine; L-glucitol; L-glutamate; L-glutamine; L-glycine; L-histidine; L-homoserine; L-isoleucine; L-leucine; L-lysine; L-methionine; L-ornithine; L-phenylalanine; L-proline; L-selenocysteine; L-serine; L-sorbose; L-threonine; L-tryptophan; L-tyrosine; L-valine; lactose; lanosterol; laurate; linoleate; maltose; melibiose; methanol; myristate; nitrate; nitric oxide; NMN; octanoate; oleate; oxaloacetate; palmitate; palmitoleate; pectin; phenethyl acetate; phenylacetaldehyde; potassium; putrescine; pyridoxal; pyruvate; raffinose; ribitol; riboflavin; S-adenosyl-L-methionine; sn-glycero-3-phosphocholine; sodium; spermidine; spermine.
Boundary reactions, extracellular, leaves the system: starch; stearate; succinate; sucrose; sulphite; taurine; TDP; thymidine; TMP; trehalose; uracil; urea; uridine; vitamin D2; vitamin D3; xanthosine; xylitol; zymosterol.
Boundary reactions, extracellular, closed by default: bicarbonate.